Generated by homology with MetaCyc database (JunGeng/Microbiota-D3): pyruvate fermentation to hexanol (engineered)
Organism: Acidaminococcus fermentans DSM 20731
5 reactions and 6 genes.

- 3-oxohexanoyl-CoA + NADH + H+ → NAD+ + (S)-3-hydroxyhexanoyl-CoA in the system. 3-hydroxyhexanoyl-CoA dehydrogenase (EC 1.1.1.35), encoded by ACFER_RS07515 [WP_012938820.1]. PMID 21707101.
- CoA + 2 Oxidized-ferredoxins + pyruvate ⇌ acetyl-CoA + CO2 + H+ + 2 Reduced-ferredoxins in the system. pyruvate synthase;pyruvate:ferredoxin oxidoreductase;pyruvate ferredoxin oxidoreductase;pyruvate-ferredoxin oxidoreductase (EC 1.2.7.1), encoded by nifJ [WP_012937882.1].
- 2 acetyl-CoA ⇌ acetoacetyl-CoA + CoA in the system. acetyl-CoA C-acetyltransferase;acetoacetyl-CoA thiolase;acetyl-CoA acetyltransferase;acetoacetyl-CoA beta-ketothiolase (EC 2.3.1.9), encoded by ACFER_RS01975 [WP_012937771.1] or ACFER_RS07525 [WP_012938822.1].
- NAD+ + (S)-3-hydroxybutanoyl-CoA ⇌ acetoacetyl-CoA + NADH + H+ in the system. (S)-3-hydroxybutyryl-CoA dehydrogenase;hydroxybutyryl-coA dehydrogenase;(S)-3-hydroxybutanoyl-CoA dehydrogeanse (EC 1.1.1.35), encoded by ACFER_RS07515 [WP_012938820.1].
- (S)-3-hydroxybutanoyl-CoA ⇌ crotonyl-CoA + H2O in the system. crotonyl-CoA hydratase;(S)-3-hydroxybutanoyl-CoA hydratase;crotonase;(S)-3-hydroxybutanoyl-CoA hydro-lyase (crotonoyl-CoA-forming);3-hydroxybutyryl-CoA dehydratase (EC 4.2.1.150), encoded by ACFER_RS02900 [WP_012937938.1] or ACFER_RS07510 [WP_012938819.1].

Genes: ACFER_RS01975, ACFER_RS07525, ACFER_RS07515, nifJ, ACFER_RS02900, ACFER_RS07510